Organism: Mus musculus
Category: Metabolic
Propagated by homology from PW024583

Reactions among these elements
1. Dihydroxyacetone phosphate + NADH => Glycerol 3-phosphate + NAD; catalysed by Glycerol-3-phosphate dehydrogenase [NAD(+)], cytoplasmic (Gpd1)
2. Erucoyl-CoA + Glycerol 3-phosphate => Coenzyme A + LysoPA(22:1(13Z)/0:0); catalysed by Glycerol-3-phosphate acyltransferase (Gpam)
3. LysoPA(22:1(13Z)/0:0) + Stearidonoyl-CoA => Coenzyme A + PA(22:1(13Z)/18:4(6Z,9Z,12Z,15Z)); catalysed by 1-Acyl-sn-glycerol-3-phosphate acyltransferase
4. PA(22:1(13Z)/18:4(6Z,9Z,12Z,15Z)) + Water => DG(22:1(13Z)/18:4(6Z,9Z,12Z,15Z)/0:0) + Phosphate; catalysed by Phosphatidate phosphatase
5. DG(22:1(13Z)/18:4(6Z,9Z,12Z,15Z)/0:0) + Nervonoyl-CoA => TG(22:1(13Z)/18:4(6Z,9Z,12Z,15Z)/24:1(15Z)) + Coenzyme A; catalysed by Diacylglycerol O-acyltransferase

Proteins
Glycerol-3-phosphate dehydrogenase [NAD(+)], cytoplasmic (Gpd1, P13707); Glycerol-3-phosphate dehydrogenase [NAD(+)], cytoplasmic (Gpd1, Q5DTS5); Glycerol-3-phosphate acyltransferase; 1-acyl-sn-glycerol-3-phosphate acyltransferase

Genes in the diagram
Gpam, Agpat1, Lpin1, Dgat1

Metabolites
Coenzyme A; DG(22:1(13Z)/18:4(6Z,9Z,12Z,15Z)/0:0); Dihydroxyacetone phosphate; Erucoyl-CoA; Glycerol 3-phosphate; Hydrogen Ion; LysoPA(22:1(13Z)/0:0); NAD; NADH; Nervonoyl-CoA; PA(22:1(13Z)/18:4(6Z,9Z,12Z,15Z)); Phosphate; Stearidonoyl-CoA; TG(22:1(13Z)/18:4(6Z,9Z,12Z,15Z)/24:1(15Z)); Water

Description
A triglyceride (TG, triacylglycerol, TAG, or triacylglyceride) is an ester derived from glycerol and three fatty acids. Triglycerides are the main constituents of body fat in humans and other animals, as well as vegetable fat. They are also present in the blood to enable the bidirectional transference of adipose fat and blood glucose from the liver, and are a major component of human skin oils. (Wikipedia) De novo biosynthesis of triglycerides is also known as the phosphatidic acid pathway, and it is mainly associated with the liver and adipose tissue. All membrane-localized enzymes are coloured dark green in the image. First, dihydroxyacetone phosphate (or glycerone phosphate) from glycolysis is used by the cytosolic enzyme glycerol-3-phosphate dehydrogenase [NAD(+)] to synthesize sn-glycerol 3-phosphate. Second, the mitochondrial outer membrane enzyme glycerol-3-phosphate acyltransferase esterifies an acyl-group to the sn-1 position of sn-glycerol 3-phosphate to form 1-acyl-sn-glycerol 3-phosphate (lysophosphatidic acid or LPA). The next three steps are localized to the endoplasmic reticulum membrane. The enzyme 1-acyl-sn-glycerol-3-phosphate acyltransferase converts LPA into phosphatidic acid (1,2-diacyl-sn-glycerol 3-phosphate) by esterifying an acyl-group to the sn-2 position of the glycerol backbone. Next, magnesium-dependent phosphatidate phosphatase catalyzes the conversion of phosphatidic acid into diacylglycerol. Last, the enzyme diacylglycerol O-acyltransferase synthesizes triacylglycerol from diacylglycerol and a fatty acyl-CoA.

Pathway: De Novo Triacylglycerol Biosynthesis TG(22:1(13Z)/18:4(6Z,9Z,12Z,15Z)/24:1(15Z)) (PW138715)